# Benzoate degradation - Mesorhizobium sp. AaZ16
KEGG pathway meaa00362
Organism: Mesorhizobium sp. AaZ16 (Prokaryotes > Bacteria > Alphaproteobacteria > Mesorhizobium)
The steps and any description are KEGG's general ones. This genome's genes are matched to them by orthology.
Class: Metabolism > Xenobiotics biodegradation and metabolism

[Reactions]
- 2-Oxo-2,3-dihydrofuran-5-acetate => 3-Oxoadipate. 2-Oxo-2,3-dihydrofuran-5-acetate + H2O <=> 3-Oxoadipate (R02991, EC 3.1.1.24). Catalysed by 3-oxoadipate enol-lactonase: pcaD (ACG873_28455).
- Cyclohexane-1-carboxylate => trans-4-Hydroxycyclohexanecarboxylate. Cyclohexane-1-carboxylate + 2 Reduced ferredoxin + Oxygen + 2 H+ <=> trans-4-Hydroxycyclohexanecarboxylate + 2 Oxidized ferredoxin + H2O (R13327, EC 1.14.15.40). Catalysed by 3-phenylpropionate/trans-cinnamate dioxygenase ferredoxin reductase component: ACG873_16475, ACG873_25590, ACG873_26760; ferredoxin, 2Fe-2S: ACG873_11950, ACG873_25585.
- Catechol => 2-Hydroxymuconate semialdehyde. Catechol + Oxygen <=> 2-Hydroxymuconate semialdehyde (R00816, EC 1.13.11.2). Catalysed by catechol 2,3-dioxygenase: ACG873_11735.
- 4-Hydroxy-2-oxopentanoate => Acetaldehyde + Pyruvate. Acetaldehyde + Pyruvate <=> 4-Hydroxy-2-oxopentanoate (R00750, EC 4.1.3.39). Catalysed by 4-hydroxy 2-oxovalerate aldolase: dmpG (ACG873_03470).
- 3-Oxoadipyl-CoA => Succinyl-CoA + Acetyl-CoA. Succinyl-CoA + Acetyl-CoA <=> CoA + 3-Oxoadipyl-CoA (R00829, EC 2.3.1.174). Catalysed by 3-oxoadipyl-CoA thiolase: pcaF (ACG873_28420).
- 3,4-Dihydroxybenzoate => 3-Carboxy-cis,cis-muconate. 3,4-Dihydroxybenzoate + Oxygen <=> 3-Carboxy-cis,cis-muconate (R01631, EC 1.13.11.3). Catalysed by protocatechuate 3,4-dioxygenase, alpha subunit: pcaG (ACG873_28440).
- 3-Carboxy-cis,cis-muconate => 2-Carboxy-2,5-dihydro-5-oxofuran-2-acetate. 2-Carboxy-2,5-dihydro-5-oxofuran-2-acetate <=> 3-Carboxy-cis,cis-muconate (R03307, EC 5.5.1.2). Catalysed by 3-carboxy-cis,cis-muconate cycloisomerase: ACG873_28435.
- 2-Carboxy-2,5-dihydro-5-oxofuran-2-acetate <=> 2-Oxo-2,3-dihydrofuran-5-acetate. 2-Carboxy-2,5-dihydro-5-oxofuran-2-acetate <=> 2-Oxo-2,3-dihydrofuran-5-acetate + CO2 (R03470, EC 4.1.1.44). Catalysed by 4-carboxymuconolactone decarboxylase: pcaC (ACG873_28450).
- Parapyruvate => Pyruvate. Parapyruvate <=> 2 Pyruvate (R00008, EC 4.1.3.17). Catalysed by 4-hydroxy-4-methyl-2-oxoglutarate aldolase: ACG873_25600.
- 4-Hydroxybenzoate <=> 3,4-Dihydroxybenzoate. 4-Hydroxybenzoate + Oxygen + NADPH + H+ <=> 3,4-Dihydroxybenzoate + NADP+ + H2O (R01298, EC 1.14.13.2). Catalysed by p-hydroxybenzoate 3-monooxygenase: pobA (ACG873_28430).
- 4-Hydroxybenzoyl-CoA => 4-Hydroxybenzoate. 4-Hydroxybenzoyl-CoA + H2O <=> 4-Hydroxybenzoate + CoA (R01301, EC 3.1.2.23). Catalysed by 4-hydroxybenzoyl-CoA thioesterase: ACG873_07955.
- 3-Hydroxypimeloyl-CoA => 3-Oxopimeloyl-CoA. 3-Hydroxypimeloyl-CoA + NAD+ <=> 3-Oxopimeloyl-CoA + NADH + H+ (R05305, EC 1.1.1.35). Catalysed by 3-hydroxyacyl-CoA dehydrogenase / enoyl-CoA hydratase / 3-hydroxybutyryl-CoA epimerase: ACG873_16870, ACG873_29530; 3-hydroxyacyl-CoA dehydrogenase: ACG873_07730.
- Glutaryl-CoA => Crotonoyl-CoA. Glutaryl-CoA + Electron-transferring flavoprotein <=> Crotonoyl-CoA + Reduced electron-transferring flavoprotein + CO2 (R02488, EC 1.3.8.6). Catalysed by glutaryl-CoA dehydrogenase: ACG873_07665.
- Crotonoyl-CoA => (S)-3-Hydroxybutanoyl-CoA. (S)-3-Hydroxybutanoyl-CoA <=> Crotonoyl-CoA + H2O (R03026, EC 4.2.1.17). Catalysed by enoyl-CoA hydratase: ACG873_28120; 3-hydroxyacyl-CoA dehydrogenase / enoyl-CoA hydratase / 3-hydroxybutyryl-CoA epimerase: ACG873_16870, ACG873_29530.
- (S)-3-Hydroxybutanoyl-CoA => Acetoacetyl-CoA. (S)-3-Hydroxybutanoyl-CoA + NADP+ <=> Acetoacetyl-CoA + NADPH + H+ (R01976, EC 1.1.1.157). Catalysed by 3-hydroxybutyryl-CoA dehydrogenase: ACG873_20735.
- Acetoacetyl-CoA => Acetyl-CoA. 2 Acetyl-CoA <=> CoA + Acetoacetyl-CoA (R00238, EC 2.3.1.9). Catalysed by acetyl-CoA C-acetyltransferase: ACG873_05685, ACG873_07950, ACG873_22170, ACG873_29525.
- 4-Carboxy-4-hydroxy-2-oxoadipate <=> Oxaloacetate + Pyruvate (R00350, EC 4.1.3.17). Catalysed by 4-hydroxy-4-methyl-2-oxoglutarate aldolase: ACG873_25600.
- 3-Sulfocatechol => 2-Hydroxymuconate. 3-Sulfocatechol + Oxygen + H2O <=> 2-Hydroxymuconate + Sulfite (R07795, EC 1.13.11.2). Catalysed by catechol 2,3-dioxygenase: ACG873_11735.
